Cytophaga hutchinsonii ATCC 33406 (ModelSEED/ProjectNotebooks): One carbon pool by folate
Organism: Cytophaga hutchinsonii ATCC 33406
7 reactions and 5 genes.
The model file names no subsystems; reactions are grouped by the subsystem or pathway that their identifiers have in BiGG, VMH, KEGG or MetaCyc, so a group may be only a fragment of its pathway.

1. 5-methyltetrahydrofolate:NADP+ oxidoreductase, EC 1.5.1.20
   NADP + 5-Methyltetrahydrofolate ⇌ 5-10-Methylenetetrahydrofolate + H+ + NADPH  (cytosol)
   Genes: peg_1368

2. 5,10-methylenetetrahydrofolate:NADP+ oxidoreductase, EC 1.5.1.5
   NADP + 5-10-Methylenetetrahydrofolate ⇌ NADPH + 5-10-Methenyltetrahydrofolate  (cytosol)
   Genes: peg_1633

3. 5,10-Methenyltetrahydrofolate 5-hydrolase(decyclizing), EC 3.5.4.9
   H2O + 5-10-Methenyltetrahydrofolate ⇌ 10-Formyltetrahydrofolate + H+  (cytosol)
   Genes: peg_1633

4. 5-methyltetrahydrofolate:NAD+ oxidoreductase, EC 1.5.1.20
   NAD + 5-Methyltetrahydrofolate ⇌ 5-10-Methylenetetrahydrofolate + H+ + NADH  (cytosol)
   Genes: peg_1368

5. 5-Formyltetrahydrofolate cyclo-ligase (ADP-forming), EC 6.3.3.2
   5-Formyltetrahydrofolate + ATP → ADP + Phosphate + 5-10-Methenyltetrahydrofolate  (cytosol)
   Genes: peg_653

6. 5,6,7,8-Tetrahydrofolate:NADP+ oxidoreductase, EC 1.5.1.3
   NADP + Tetrahydrofolate ⇌ Dihydrofolate + H+ + NADPH  (cytosol)
   Genes: peg_1492 or peg_2304

7. Dihydrofolate:NADP+ oxidoreductase, EC 1.5.1.3
   Dihydrofolate + NADP ⇌ H+ + Folate + NADPH  (cytosol)
   Genes: peg_1492 or peg_2304

Genes: peg_1368, peg_1633, peg_653, peg_1492, peg_2304